L-ornithine biosynthesis I in an organism or community that the file does not name
Subsystem of UTI89 (PaulineGHG/aucomana), a genome-scale metabolic model of an organism or community that the file does not name. It holds 5 reactions and 6 genes.

1. acetylornithine deacetylase (ACETYLORNDEACET-RXN)
   N-acetyl-L-ornithine + H2O → L-ornithine + acetate  (cytosol)
   Genes: UTI89_C4548

2. acetylornithine aminotransferase (ACETYLORNTRANSAM-RXN)
   N-acetyl-L-ornithine + 2-oxoglutarate ⇌ N-acetyl-L-glutamate 5-semialdehyde + L-glutamate  (cytosol)
   Genes: (UTI89_C1943) or (UTI89_C3862)

3. N-acetyl-gamma-glutamyl-phosphate reductase (N-ACETYLGLUTPREDUCT-RXN)
   N-acetyl-L-glutamate 5-semialdehyde + NADP+ + phosphate ⇌ H+ + N-acetylglutamyl-phosphate + NADPH  (cytosol)
   Genes: UTI89_C4549

4. acetylglutamate kinase (ACETYLGLUTKIN-RXN)
   N-acetyl-L-glutamate + ATP ⇌ N-acetylglutamyl-phosphate + ADP  (cytosol)
   Genes: UTI89_C4550

5. amino-acid acetyltransferase (N-ACETYLTRANSFER-RXN)
   L-glutamate + acetyl-CoA ⇌ H+ + N-acetyl-L-glutamate + CoA  (cytosol)
   Genes: UTI89_C3219